Organism: Bos taurus
Category: Metabolic
Propagated by homology from PW040006

Reactions among these elements
1. Dihydroxyacetone phosphate + NADH => Glycerol 3-phosphate + NAD; catalyst: Glycerol-3-phosphate dehydrogenase [NAD(+)], cytoplasmic (GPD1)
2. Anteisopentacosanoyl-CoA + Glycerol 3-phosphate => Coenzyme A + LysoPA(a-25:0/0:0); catalyst: Glycerol-3-phosphate acyltransferase (GNPAT)
3. LysoPA(a-25:0/0:0) + Octanoyl-CoA => Coenzyme A + PA(a-25:0/8:0); catalyst: 1-Acyl-sn-glycerol-3-phosphate acyltransferase
4. PA(a-25:0/8:0) + Water => DG(a-25:0/8:0/0:0) + Phosphate; catalyst: Phosphatidate phosphatase
5. DG(a-25:0/8:0/0:0) + Isotetradecanoyl-CoA => TG(a-25:0/8:0/i-14:0) + Coenzyme A; catalyst: Diacylglycerol O-acyltransferase

Proteins
Glycerol-3-phosphate dehydrogenase [NAD(+)], cytoplasmic (GPD1, Q5EA88)

Metabolites
Anteisopentacosanoyl-CoA; Coenzyme A; DG(a-25:0/8:0/0:0); Dihydroxyacetone phosphate; Glycerol 3-phosphate; Hydrogen Ion; Isotetradecanoyl-CoA; LysoPA(a-25:0/0:0); NAD; NADH; Octanoyl-CoA; PA(a-25:0/8:0); Phosphate; TG(a-25:0/8:0/i-14:0); Water

Summary
A triglyceride (TG, triacylglycerol, TAG, or triacylglyceride) is an ester derived from glycerol and three fatty acids. Triglycerides are the main constituents of body fat in humans and other animals, as well as vegetable fat. They are also present in the blood to enable the bidirectional transference of adipose fat and blood glucose from the liver, and are a major component of human skin oils. (Wikipedia) De novo biosynthesis of triglycerides is also known as the phosphatidic acid pathway, and it is mainly associated with the liver and adipose tissue. All membrane-localized enzymes are coloured dark green in the image. First, dihydroxyacetone phosphate (or glycerone phosphate) from glycolysis is used by the cytosolic enzyme glycerol-3-phosphate dehydrogenase [NAD(+)] to synthesize sn-glycerol 3-phosphate. Second, the mitochondrial outer membrane enzyme glycerol-3-phosphate acyltransferase esterifies an acyl-group to the sn-1 position of sn-glycerol 3-phosphate to form 1-acyl-sn-glycerol 3-phosphate (lysophosphatidic acid or LPA). The next three steps are localized to the endoplasmic reticulum membrane. The enzyme 1-acyl-sn-glycerol-3-phosphate acyltransferase converts LPA into phosphatidic acid (1,2-diacyl-sn-glycerol 3-phosphate) by esterifying an acyl-group to the sn-2 position of the glycerol backbone. Next, magnesium-dependent phosphatidate phosphatase catalyzes the conversion of phosphatidic acid into diacylglycerol. Last, the enzyme diacylglycerol O-acyltransferase synthesizes triacylglycerol from diacylglycerol and a fatty acyl-CoA.

Pathway: De Novo Triacylglycerol Biosynthesis TG(a-25:0/8:0/i-14:0) (PW164918)